AGORA2 Escherichia coli 541 15: Glycine, serine, alanine, and threonine metabolism
Organism: Escherichia coli 541 15
21 reactions and 36 genes.

1. aspartate kinase, irreversible (ASPKi)
   L-aspartate + ATP -> 4-Phospho-L-aspartate + ADP  (cytosol)
   Genes: 752785.3.4353.peg or 752785.3.4512.peg or 752785.3.695.peg

2. aspartate-semialdehyde dehydrogenase (ASAD), EC 1.2.1.11
   L-Aspartate 4-semialdehyde + Nicotinamide adenine dinucleotide phosphate + hydrogenphosphate <-> 4-Phospho-L-aspartate + proton + Nicotinamide adenine dinucleotide phosphate - reduced  (cytosol)
   Genes: 752785.3.1691_2.peg or 752785.3.176_2.peg

3. choline dehydrogenase (CHOLD), EC 1.1.1.-, 1.1.1.1
   Choline + Nicotinamide adenine dinucleotide -> betaine aldehyde + proton + Nicotinamide adenine dinucleotide - reduced  (cytosol)
   Genes: EC54115_RS14050 or (EC54115_RS01545 or EC54115_RS05275 or WP_000855625.1 or WP_000737333.1 or EC54115_RS08340 or EC54115_RS20265 or EC54115_RS14400 or EC54115_RS07115)

4. betaine-aldehyde dehydrogenase (BETALDHx), EC 1.2.1.8
   betaine aldehyde + Water + Nicotinamide adenine dinucleotide -> glycine betaine + 2 proton + Nicotinamide adenine dinucleotide - reduced  (cytosol)
   Genes: EC54115_RS14055

5. betaine-aldehyde dehydrogenase (BETALDHy), EC 1.2.1.8
   betaine aldehyde + Water + Nicotinamide adenine dinucleotide phosphate -> glycine betaine + 2 proton + Nicotinamide adenine dinucleotide phosphate - reduced  (cytosol)
   Genes: EC54115_RS14055

6. homoserine dehydrogenase (NADH) (HSDx), EC 1.1.1.3
   L-homoserine + Nicotinamide adenine dinucleotide <-> L-Aspartate 4-semialdehyde + proton + Nicotinamide adenine dinucleotide - reduced  (cytosol)
   Genes: 752785.3.4512_1.peg or 752785.3.695_1.peg

7. homoserine dehydrogenase (NADPH) (HSDy), EC 1.1.1.3
   L-homoserine + Nicotinamide adenine dinucleotide phosphate <-> L-Aspartate 4-semialdehyde + proton + Nicotinamide adenine dinucleotide phosphate - reduced  (cytosol)
   Genes: 752785.3.4512.peg or 752785.3.695.peg

8. homoserine kinase (HSK), EC 2.7.1.39
   ATP + L-homoserine -> ADP + proton + O-phosphonato-L-homoserine(2-)  (cytosol)
   Genes: 752785.3.694_6.peg

9. Threonine Synthase (THRS), EC 4.2.3.1
   Water + O-phosphonato-L-homoserine(2-) -> hydrogenphosphate + L-threonine  (cytosol)
   Genes: 752785.3.693.peg

10. Threonine aldolase (THRAi)
   L-threonine -> Acetaldehyde + Glycine  (cytosol)
   Genes: 752785.3.4199.peg

11. glycine-cleavage complex (GCCa), EC 1.4.4.2
   Glycine + proton + Lipoylprotein -> S-Aminomethyldihydrolipoylprotein + Carbon dioxide  (cytosol)
   Genes: EC54115_RS11020

12. glycine cleavage complex (GCCb), EC 2.1.2.10
   S-Aminomethyldihydrolipoylprotein + 5,6,7,8-Tetrahydrofolate -> Dihydrolipolprotein + 5,10-Methylenetetrahydrofolate + Ammonium  (cytosol)
   Genes: (EC54115_RS11025 and EC54115_RS11030) or (WP_001028619.1 or EC54115_RS16640)

13. glycine-cleavage complex (GCCc), EC 1.8.1.4
   Dihydrolipolprotein + Nicotinamide adenine dinucleotide -> proton + Lipoylprotein + Nicotinamide adenine dinucleotide - reduced  (cytosol)
   Genes: EC54115_RS21330 or (EC54115_RS11020 and EC54115_RS11025) or unknown genes and EC54115_RS11025)

14. Glycine Hydroxymethyltransferase, Reversible (GHMT2r), EC 2.1.2.1
   L-serine + 5,6,7,8-Tetrahydrofolate <-> Glycine + Water + 5,10-Methylenetetrahydrofolate  (cytosol)
   Genes: 752785.3.277.peg

15. glycine C-acetyltransferase (GLYAT), EC 2.3.1.29
   Acetyl-CoA + Glycine <-> L-2-amino-3-oxobutanoic acid + Coenzyme A  (cytosol)
   Genes: 752785.3.2562_5.peg or 752785.3.3255_4.peg

16. L-threonine dehydrogenase (THRD), EC 1.1.1.103
   Nicotinamide adenine dinucleotide + L-threonine -> L-2-amino-3-oxobutanoic acid + proton + Nicotinamide adenine dinucleotide - reduced  (cytosol)
   Genes: 752785.3.3254.peg

17. L-Threonine Deaminase (THRD_L), EC 4.3.1.19
   L-threonine -> 2-Oxobutanoate + Ammonium  (cytosol)
   Genes: 752785.3.1279_2.peg or 752785.3.4820_3.peg

18. O-carbamoyl-L-serine ammonia-lyase (decarboxylating; pyruvate-forming) (OCSERAL)
   Water + proton + O-Carbamoyl-L-serine <-> Carbon dioxide + 2 Ammonium + Pyruvate  (cytosol)
   Genes: WP_000626410.1

19. 3-Phospho-D-glycerateNAD+ 2-oxidoreductase (PGCDr), EC 1.1.1.95
   3-Phospho-D-glycerate + Nicotinamide adenine dinucleotide <-> 3-phosphonatooxypyruvate(3-) + proton + Nicotinamide adenine dinucleotide - reduced  (cytosol)
   Genes: 752785.3.2660.peg

20. Phosphoserine Transaminase (PSERT), EC 2.6.1.52
   3-phosphonatooxypyruvate(3-) + L-glutamate -> 2-Oxoglutarate + O-Phospho-L-serine  (cytosol)
   Genes: 752785.3.4161_2.peg

21. Phosphoserine Phosphatase (L-Serine) (PSP_L), EC 3.1.3.3
   Water + O-Phospho-L-serine -> hydrogenphosphate + L-serine  (cytosol)
   Genes: 752785.3.711_4.peg

Genes: 752785.3.1691_2.peg, 752785.3.176_2.peg, 752785.3.4353.peg, 752785.3.4512.peg, 752785.3.695.peg, EC54115_RS14055, EC54115_RS14050, EC54115_RS01545, EC54115_RS05275, WP_000855625.1, WP_000737333.1, EC54115_RS08340, EC54115_RS20265, EC54115_RS14400, EC54115_RS07115, EC54115_RS11020, EC54115_RS11025, EC54115_RS11030, WP_001028619.1, EC54115_RS16640, EC54115_RS21330, 752785.3.277.peg, 752785.3.2562_5.peg, 752785.3.3255_4.peg, 752785.3.4512_1.peg, 752785.3.695_1.peg, 752785.3.694_6.peg, WP_000626410.1, 752785.3.2660.peg, 752785.3.4161_2.peg, 752785.3.711_4.peg, 752785.3.4199.peg, 752785.3.3254.peg, 752785.3.1279_2.peg, 752785.3.4820_3.peg, 752785.3.693.peg